One subsystem of Bacillus_cereus_03BB108_SEED_model (yw595/SEED), a genome-scale metabolic model of Bacillus cereus 03BB108: 8 reactions and 13 genes.
The model file names no subsystems; reactions are grouped by the subsystem or pathway that their identifiers have in BiGG, VMH, KEGG or MetaCyc, so a group may be only a fragment of its pathway.

1. (R)-S-Lactoylglutathione methylglyoxal-lyase (isomerizing), EC 4.4.1.5
   (R)-S-Lactoylglutathione ⇌ GSH + 2-Oxopropanal  (cytosol)
   Genes: (peg.4380) or (peg.248)

2. Acetyl-CoA:formate C-acetyltransferase, EC 2.3.1.54
   Acetyl-CoA + Formate ⇌ CoA + Pyruvate  (cytosol)
   Genes: peg.2934 and peg.2935

3. (S)-Lactate:ferricytochrome-c 2-oxidoreductase, EC 1.1.2.3
   2 Cytochrome c3+ + L-Lactate ⇌ Pyruvate + 2 H+ + 2 Cytochrome c2+  (cytosol)
   Genes: (peg.4660) or (peg.1623) or (peg.1513)

4. ATP:pyruvate,water phosphotransferase, EC 2.7.9.2
   H2O + ATP + Pyruvate → Phosphate + AMP + Phosphoenolpyruvate + H+  (cytosol)
   Genes: peg.155

5. L-Malate glyoxylate-lyase (CoA-acetylating), EC 4.1.3.2
   H2O + Acetyl-CoA + Glyoxalate → CoA + H+ + L-Malate  (cytosol)
   Genes: peg.1875

6. (S)-Malate:NADP+ oxidoreductase(oxaloacetate-decarboxylating), EC 1.1.1.39
   NAD + L-Malate → NADH + CO2 + Pyruvate  (cytosol)
   Genes: (peg.2628) or (peg.4450)

7. (S)-Malate:NADP+ oxidoreductase(oxaloacetate-decarboxylating), EC 1.1.1.39
   NADP + L-Malate → NADPH + CO2 + Pyruvate  (cytosol)
   Genes: peg.5123

8. (S)-Malate:(acceptor) oxidoreductase, EC 1.1.99.16
   FAD + L-Malate ⇌ Oxaloacetate + FADH2  (cytosol)
   Genes: peg.28

Subsystem: Pyruvate metabolism